One subsystem of iRhto1108C (ranaabarghout/kinGEMs), a genome-scale metabolic model of an organism or community that the file does not name: 3 reactions and 3 genes.
The model file names no subsystems; reactions are grouped by the subsystem or pathway that their identifiers have in BiGG, VMH, KEGG or MetaCyc, so a group may be only a fragment of its pathway.

- benzoate + H+ + NADPH + oxygen → 4-hydroxybenzoate + H2O + NADP(+) in the cytoplasm. benzoate,NADPH:oxygen oxidoreductase, encoded by PSO2 [rt5813].
- (S)-3-Hydroxybutanoyl-CoA + NADP(+) ⇌ acetoacetyl-CoA + H+ + NADPH in the cytoplasm. 3-hydroxybutyryl-CoA dehydrogenase (EC 1.1.1.157), encoded by rt6812.
- 3-carboxy-2,5-dihydro-5-oxofuran-2-acetate ⇌ 3-carboxy-cis,cis-muconate + H+ in the cytoplasm. 3-carboxymuconate cyclase (EC 5.5.1.5), encoded by rt5764.

Genes: PSO2, rt5764, rt6812

Subsystem: Benzoate degradation